Glycolysis / Gluconeogenesis in Candidatus Methanomethylophilus alvus Mx1201
Subsystem of Path2Models BMID000000142316, a genome-scale metabolic model of Candidatus Methanomethylophilus alvus Mx1201. It holds 21 reactions and 18 genes.
The model assigns no subsystems; reactions are grouped by the KEGG pathway of their KEGG reaction, so a group may be only a fragment of its pathway. Arrows are two-way because the pipeline did not curate directions.

1. D-fructose-1,6-bisphosphate D-glyceraldehyde-3-phosphate-lyase (glycerone-phosphate-forming), EC 4.1.2.13
   D-fructofuranose 1,6-bisphosphate(4-) <-> D-glyceraldehyde 3-phosphate + glycerone phosphate  (intracellular)
   Genes: MMALV_RS04880 [MMALV_09940]
   KEGG R01068, R01070

2. D-glyceraldehyde-3-phosphate aldose-ketose-isomerase, EC 5.3.1.1
   glycerone phosphate <-> D-glyceraldehyde 3-phosphate  (intracellular)
   Genes: tpiA [MMALV_09930]
   KEGG R01015

3. D-glyceraldehyde-3-phosphate:NAD+ oxidoreductase (phosphorylating), EC 1.2.1.12, 1.2.1.13, 1.2.1.59
   H(+) + NADH(2-) + 3-phosphonato-D-glyceroyl phosphate(4-) <-> D-glyceraldehyde 3-phosphate + NAD(+) + phosphate  (intracellular)
   Genes: MMALV_RS07345 [MMALV_15110]
   KEGG R01061

4. D-glyceraldehyde-3-phosphate:NADP+ oxidoreductase (phosphorylating), EC 1.2.1.13, 1.2.1.59
   H(+) + 3-phosphonato-D-glyceroyl phosphate(4-) + NADPH <-> NADP(+) + D-glyceraldehyde 3-phosphate + phosphate  (intracellular)
   Genes: MMALV_RS07345 [MMALV_15110]
   KEGG R01063

5. enzyme N6-(dihydrolipoyl)lysine:NAD+ oxidoreductase, EC 1.8.1.4
   H(+) + NADH(2-) + Enzyme N6-(lipoyl)lysine <-> dihydrolipoylprotein + NAD(+)  (intracellular)
   Genes: MMALV_RS05910 [MMALV_12080] or MMALV_RS05915 [MMALV_12090] or MMALV_RS05920 [MMALV_12100] or MMALV_RS05925 [MMALV_12110]
   KEGG R07618

6. acetyl-CoA:enzyme N6-(dihydrolipoyl)lysine S-acetyltransferase, EC 2.3.1.12
   dihydrolipoylprotein + acetyl-CoA(4-) <-> CoA + [Dihydrolipoyllysine-residue acetyltransferase] S-acetyldihydrolipoyllysine  (intracellular)
   Genes: MMALV_RS05910 [MMALV_12080] or MMALV_RS05915 [MMALV_12090] or MMALV_RS05920 [MMALV_12100] or MMALV_RS05925 [MMALV_12110]
   KEGG R02569

7. R03270, EC 1.2.4.1
   H(+) + [Dihydrolipoyllysine-residue acetyltransferase] S-acetyldihydrolipoyllysine + Thiamine diphosphate <-> 2-Hydroxyethyl-ThPP + Enzyme N6-(lipoyl)lysine  (intracellular)
   Genes: MMALV_RS05910 [MMALV_12080] or MMALV_RS05915 [MMALV_12090] or MMALV_RS05920 [MMALV_12100] or MMALV_RS05925 [MMALV_12110]
   KEGG R03270

8. pyruvate:thiamin diphosphate acetaldehydetransferase (decarboxylating), EC 1.2.4.1, 2.2.1.6, 4.1.1.1
   H(+) + H(+) + pyruvate + Thiamine diphosphate <-> CO(2) + 2-Hydroxyethyl-ThPP  (intracellular)
   Genes: ilvB [MMALV_15130] or ilvB [MMALV_15170] or MMALV_RS05910 [MMALV_12080] or MMALV_RS05915 [MMALV_12090] or MMALV_RS05920 [MMALV_12100] or MMALV_RS05925 [MMALV_12110]
   KEGG R00014

9. pyruvate:ferredoxin 2-oxidoreductase (CoA-acetylating), EC 1.2.7.-, 1.2.7.1
   H(+) + CO(2) + reduced ferredoxin + acetyl-CoA(4-) <-> CoA + oxidized ferredoxin + pyruvate  (intracellular)
   Genes: MMALV_RS05910 [MMALV_12080] or MMALV_RS05915 [MMALV_12090] or MMALV_RS05920 [MMALV_12100] or MMALV_RS05925 [MMALV_12110]
   KEGG R01196

10. ATP:pyruvate 2-O-phosphotransferase, EC 2.7.1.40
   pyruvate + ATP <-> H(+) + ADP + phosphoenolpyruvate  (intracellular)
   Genes: ndk [MMALV_01070] or ppsA [MMALV_12140]
   KEGG R00200

11. 2-phospho-D-glycerate hydro-lyase (phosphoenolpyruvate-forming), EC 4.2.1.11
   H2O + phosphoenolpyruvate <-> 2-phospho-D-glycerate  (intracellular)
   Genes: eno [MMALV_04790]
   KEGG R00658

12. 2-Phospho-D-glycerate 2,3-phosphomutase, EC 5.4.2.1, 5.4.2.4
   3-phospho-D-glycerate <-> 2-phospho-D-glycerate  (intracellular)
   Genes: MMALV_RS02365 [MMALV_04820] or gpmA [MMALV_09640] or MMALV_RS06025 [MMALV_12310]
   KEGG R01518

13. D-Fructose-1,6-bisphosphate 1-phosphohydrolase, EC 3.1.3.11
   H2O + D-fructofuranose 1,6-bisphosphate(4-) <-> beta-D-fructofuranose 6-phosphate(2-) + phosphate  (intracellular)
   Genes: MMALV_RS04880 [MMALV_09940]
   KEGG R00762, R04780

14. alpha-D-Glucose 6-phosphate ketol-isomerase, EC 5.3.1.9
   beta-D-fructofuranose 6-phosphate(2-) <-> alpha-D-glucose 6-phosphate(2-)  (intracellular)
   Genes: MMALV_RS02580 [MMALV_05310]
   KEGG R02740

15. alpha-D-Glucose 1-phosphate 1,6-phosphomutase, EC 5.4.2.10, 5.4.2.2, 5.4.2.5, 5.4.2.6, 5.4.2.8
   alpha-D-glucose 6-phosphate(2-) <-> alpha-D-glucose 1-phosphate(2-)  (intracellular)
   Genes: glmM [MMALV_02250]
   KEGG R00959

16. alpha-D-Glucose 6-phosphate ketol-isomerase, EC 5.1.3.15, 5.3.1.9
   alpha-D-glucose 6-phosphate(2-) <-> beta-D-glucose 6-phosphate(2-)  (intracellular)
   Genes: MMALV_RS02580 [MMALV_05310]
   KEGG R02739

17. D-glucose-6-phosphate aldose-ketose-isomerase, EC 5.3.1.9
   beta-D-fructofuranose 6-phosphate(2-) <-> beta-D-glucose 6-phosphate(2-)  (intracellular)
   Genes: MMALV_RS02580 [MMALV_05310]
   KEGG R00771, R03321

18. ATP:D-fructose-6-phosphate 1-phosphotransferase, EC 2.7.1.11
   H(+) + D-fructofuranose 1,6-bisphosphate(4-) + ADP <-> ATP + beta-D-fructofuranose 6-phosphate(2-)  (intracellular)
   Genes: MMALV_RS04880 [MMALV_09940]
   KEGG R00756, R04779

19. ADP:D-fructose-6-phosphate 1-phosphotransferase, EC 2.7.1.146
   H(+) + AMP + D-fructofuranose 1,6-bisphosphate(4-) <-> ADP + beta-D-fructofuranose 6-phosphate(2-)  (intracellular)
   Genes: MMALV_RS04880 [MMALV_09940]
   KEGG R05805, R09084

20. D-glucose 1-epimerase, EC 5.1.3.3
   beta-D-glucose <-> alpha-D-glucose  (intracellular)
   Genes: MMALV_RS02685 [MMALV_05480]
   KEGG R01602

21. ATP:3-phospho-D-glycerate 1-phosphotransferase, EC 2.7.2.3
   3-phosphonato-D-glyceroyl phosphate(4-) + ADP <-> 3-phospho-D-glycerate + ATP  (intracellular)
   Genes: MMALV_RS07340 [MMALV_15100]
   KEGG R01512

Genes: MMALV_RS04880, eno, MMALV_RS02365, gpmA, MMALV_RS06025, tpiA, MMALV_RS02580, glmM, MMALV_RS02685, MMALV_RS07340, MMALV_RS07345, MMALV_RS05910, MMALV_RS05915, MMALV_RS05920, MMALV_RS05925, ilvB, ndk, ppsA